One subsystem of R_intestinalis (behzadk/ParaGEM), a genome-scale metabolic model of an organism or community that the file does not name: 3 reactions and 5 genes.
The model file names no subsystems; reactions are grouped by the subsystem or pathway that their identifiers have in BiGG, VMH, KEGG or MetaCyc, so a group may be only a fragment of its pathway.

- H2O + Cellobiose => 2 D-Glucose in the cytosol. Beta-glucosidase (EC 3.2.1.74), encoded by EEU99983_1 or EEV01291_1.
- H2O + Maltose => 2 D-Glucose in the cytosol. Alpha glucosidase (EC 3.2.1.20), encoded by EEV02007_1 or EEV02644_1.
- Maltose + Phosphate => D-Glucose + Beta D Glucose 1 phosphate in the cytosol. Maltose phosphorylase (EC 2.4.1.8), encoded by EEV02647_1.

Genes: EEU99983_1, EEV01291_1, EEV02007_1, EEV02644_1, EEV02647_1

Subsystem: Starch and sucrose metabolism